One subsystem of AGORA2 Aeromonas caviae Ae398, a genome-scale metabolic model of Aeromonas caviae Ae398, version 2.01: 183 reactions and 27 genes (part 1 of 2).

reaction | equation | compartment | EC | gene rule | PMID
14-methyl-hexa-decanoyl-ACP[acyl-carrier-protein] transferase | 14-methyl-hexa-decanoyl-ACP + CoA ⇌ acyl carrier protein + fa12coa,Anteiso-C17:0 CoA Anteisoheptadecanoyl-CoA | cytosol | 2.3.1.180 | g.3542.peg.1541 | -
2-methylbutanoyl-CoA[acyl-carrier-protein] transferase | 2-methylbutanoyl-CoA(4-) + acyl carrier protein ⇌ 2-methylbutanoyl-ACP,2-methylbutyryl-ACP + CoA | cytosol | 2.3.1.180 | g.3542.peg.1541 | -
12-methyl-tetra-decanoyl-ACP[acyl-carrier-protein] transferase | 12-methyl-tetra-decanoyl-ACP + CoA ⇌ acyl carrier protein + fa4coa,Anteiso-C15:0 CoA Anteisopentadecanoyl-CoA | cytosol | 2.3.1.180 | g.3542.peg.1541 | -
2-methylpropionyl-CoA[acyl-carrier-protein] transferase | acyl carrier protein + isobutyryl-CoA(4-) ⇌ 2-methylpropionyl-ACP,isobutyryl-ACP + CoA | cytosol | 2.3.1.180 | g.3542.peg.1541 | -
14-methyl-pentadecanoyl-ACP[acyl-carrier-protein] transferase | 14-methyl-pentadecanoyl-ACP + CoA ⇌ acyl carrier protein + fa6coa,Iso-C16:0 CoA Isohexadecanoyl-CoA | cytosol | 2.3.1.180 | g.3542.peg.1541 | -
15-methyl-hexa-decanoyl-ACP[acyl-carrier-protein] transferase | 15-methyl-hexa-decanoyl-ACP + CoA ⇌ acyl carrier protein + fa11coa, Iso-C17:0 CoA Isoheptadecanoyl-CoA | cytosol | 2.3.1.180 | g.3542.peg.1541 | -
13-methyl-tetra-decanoyl-ACP[acyl-carrier-protein] transferase | 13-methyl-tetra-decanoyl-ACP + CoA ⇌ acyl carrier protein + fa3coa,Iso-C15:0 CoA Isopentadecanoyl-CoA | cytosol | 2.3.1.180 | g.3542.peg.1541 | -
12-methyl-tridecanoyl-ACP[acyl-carrier-protein] transferase | 12-methyl-tridecanoyl-ACP + CoA ⇌ acyl carrier protein + fa1coa,Iso-C14:0 CoA Isotetradecanoyl-CoA | cytosol | 2.3.1.180 | g.3542.peg.1541 | -
3-methylbutanoyl-CoA[acyl-carrier-protein] transferase | acyl carrier protein + Isovaleryl-CoA ⇌ 3-methylbutanoyl-ACP,isovaleryl-ACP + CoA | cytosol | 2.3.1.180 | g.3542.peg.1541 | -
hexadecanoyl-ACP[acyl-carrier-protein] transferase | CoA + Palmitoyl-ACP (n-C16:0ACP) ⇌ acyl carrier protein + Palmitoyl-CoA (n-C16:0CoA) | cytosol | 2.3.1.180 | g.3542.peg.1541 | -
stearyl-ACP[acyl-carrier-protein] transferase | CoA + Octadecanoyl-ACP (n-C18:0ACP) ⇌ acyl carrier protein + Stearoyl-CoA (n-C18:0CoA) | cytosol | 2.3.1.180 | g.3542.peg.1541 | -
tetradecanoyl-ACP[acyl-carrier-protein] transferase | CoA + Myristoyl-ACP (n-C14:0ACP) ⇌ acyl carrier protein + Tetradecanoyl-CoA (n-C14:0CoA) | cytosol | 2.3.1.180 | g.3542.peg.1541 | -
myristoyl-1-acylglycerol-3-phosphate O-acyltransferase | 1-tetradecanoyl-sn-glycerol 3-phosphate + Tetradecanoyl-CoA (n-C14:0CoA) → CoA + 1,2-ditetradecanoyl-sn-glycerol 3-phosphate | cytosol | 2.3.1.51 | g.3542.peg.3098 or g.3542.peg.3362 | -
CDP-diacylglycerol synthetase (n-C14:0) | CTP + H+ + 1,2-ditetradecanoyl-sn-glycerol 3-phosphate → CDP-1,2-ditetradecanoylglycerol + Diphosphate | cytosol | 2.7.7.41 | g.3542.peg.260 | -
Phosphatidylglycerol synthase (n-C14:0) | CDP-1,2-ditetradecanoylglycerol + Glycerol 3-phosphate → CMP + H+ + Phosphatidylglycerophosphate (ditetradecanoyl, n-C14:0) | cytosol | 2.7.8.5 | g.3542.peg.2652 | -
phosphatidylglycerol phosphate phosphatase (n-C14:0) | H2O + Phosphatidylglycerophosphate (ditetradecanoyl, n-C14:0) → Phosphatidylglycerol (ditetradecanoyl, n-C14:0) + phosphate | cytosol | 3.1.3.27 | g.3542.peg.2007 or g.3542.peg.2781 | -
myristoyl-cardiolipin synthase | 2 Phosphatidylglycerol (ditetradecanoyl, n-C14:0) ⇌ cardiolipin (tetratetradecanoyl, n-C14:0) + Glycerol | cytosol | 2.7.8.- | g.3542.peg.2191 or g.3542.peg.480 | -
palmitoyl-cardiolipin synthase | 2 Phosphatidylglycerol (dihexadecanoyl, n-C16:0) ⇌ cardiolipin (tetrahexadecanoyl, n-C16:0) + Glycerol | cytosol | 2.7.8.- | g.3542.peg.2191 or g.3542.peg.480 | -
stearoyl-cardiolipin synthase | 2 Phosphatidylglycerol (dioctadecanoyl, n-C18:0) ⇌ cardiolipin (tetraoctadecanoyl, n-C18:0) + Glycerol | cytosol | 2.7.8.- | g.3542.peg.480 or g.3542.peg.2191 | -
anteisopentadecanoyl-cardiolipin synthase | 2 Phosphatidylglycerol (12-methyl-tetradecanoyl, anteiso-C15) ⇌ cardiolipin (12-methyl-tetradecanoyl, anteiso-C15) + Glycerol | cytosol | 2.7.8.- | g.3542.peg.480 or g.3542.peg.2191 | -
anteisoheptadecanoyl-cardiolipin synthase | 2 Phosphatidylglycerol (14-methyl-hexadecanoyl, anteiso-C17) ⇌ cardiolipin (14-methyl-hexadecanoyl, anteiso-C17) + Glycerol | cytosol | 2.7.8.- | g.3542.peg.2191 or g.3542.peg.480 | -
isotetradecanoyl-cardiolipin synthase | 2 Phosphatidylglycerol (12-methyltridecanoyl, iso-C14) ⇌ cardiolipin (12-methyl-tridecanoyl, iso-C14) + Glycerol | cytosol | 2.7.8.- | g.3542.peg.2191 or g.3542.peg.480 | -
isopentadecanoyl-cardiolipin synthase | 2 Phosphatidylglycerol (13-methyltetradecanoyl, iso-C15) ⇌ cardiolipin (13-methyl-tetradecanoyl, iso-C15) + Glycerol | cytosol | 2.7.8.- | g.3542.peg.480 or g.3542.peg.2191 | -
isohexadecanoyl-cardiolipin synthase | 2 Phosphatidylglycerol (14-methylpentadecanoyl, iso-C16) ⇌ cardiolipin (14-methyl-pentadecanoyl, iso-C16) + Glycerol | cytosol | 2.7.8.- | g.3542.peg.2191 or g.3542.peg.480 | -
isoheptadecanoyl-cardiolipin synthase | 2 Phosphatidylglycerol (15-methyl-hexadecanoyl, iso-C17) ⇌ cardiolipin (15-methyl-hexadecanoyl, iso-C17) + Glycerol | cytosol | 2.7.8.- | g.3542.peg.480 or g.3542.peg.2191 | -
Glycerol Kinase | ATP + Glycerol → ADP + Glycerol 3-phosphate + H+ | cytosol | 2.7.1.30 | g.3542.peg.1976 | -
glycerol-3-phosphate acyltransferase (C12:0) | Dodecanoyl-ACP (n-C12:0ACP) + Glycerol 3-phosphate → 1-acyl-sn-glycerol 3-phosphate(2-) + acyl carrier protein | cytosol | 2.3.1.15 | g.3542.peg.1057 or (g.3542.peg.1855 and g.3542.peg.2387) | -
1-tetradecanoyl-sn-glycerol 3-phosphate O-acyltransferase (n-C12:0) | 1-acyl-sn-glycerol 3-phosphate(2-) + Dodecanoyl-ACP (n-C12:0ACP) → acyl carrier protein + 1,2-didodecanoyl-sn-glycerol 3-phosphate | cytosol | 2.3.1.51 | g.3542.peg.3098 or g.3542.peg.3362 | -
CDP-diacylglycerol synthetase (n-C12:0) | CTP + H+ + 1,2-didodecanoyl-sn-glycerol 3-phosphate → CDP-1,2-didodecanoylglycerol + Diphosphate | cytosol | 2.7.7.41 | g.3542.peg.260 | -
Phosphatidylglycerol synthase (n-C12:0) | CDP-1,2-didodecanoylglycerol + Glycerol 3-phosphate → CMP + H+ + Phosphatidylglycerophosphate (didodecanoyl, n-C12:0) | cytosol | 2.7.8.5 | g.3542.peg.2652 | -
phosphatidylglycerol phosphate phosphatase (n-C14:0) | H2O + Phosphatidylglycerophosphate (didodecanoyl, n-C12:0) → Phosphatidylglycerol (didodecanoyl, n-C12:0) + phosphate | cytosol | 3.1.3.27 | g.3542.peg.2007 or g.3542.peg.2781 | -
Phosphatidylserine syntase (n-C12:0) | CDP-1,2-didodecanoylglycerol + L-serine → CMP + H+ + phosphatidylserine (didodecanoyl, n-C12:0) | cytosol | 2.7.8.8 | g.3542.peg.2495 | -
Phosphatidylserine decarboxylase (n-C12:0) | H+ + phosphatidylserine (didodecanoyl, n-C12:0) → CO2 + phosphatidylethanolamine (didodecanoyl, n-C12:0) | cytosol | 4.1.1.65 | g.3542.peg.2684 | -
Lysophospholipase L1 (2-acylglycerophosphotidate, n-C12:0) | 1-acyl-sn-glycerol 3-phosphate(2-) + H2O → laurate + Glycerol 3-phosphate + H+ | cytosol | 3.1.1.5 | g.3542.peg.3412 | -
glycerol-3-phosphate acyltransferase (C14:0) | Glycerol 3-phosphate + Myristoyl-ACP (n-C14:0ACP) → 1-tetradecanoyl-sn-glycerol 3-phosphate + acyl carrier protein | cytosol | 2.3.1.15 | g.3542.peg.1057 or (g.3542.peg.2387 and g.3542.peg.1855) | -
1-tetradecanoyl-sn-glycerol 3-phosphate O-acyltransferase (n-C14:0) | 1-tetradecanoyl-sn-glycerol 3-phosphate + Myristoyl-ACP (n-C14:0ACP) → acyl carrier protein + 1,2-ditetradecanoyl-sn-glycerol 3-phosphate | cytosol | 2.3.1.51 | g.3542.peg.3362 or g.3542.peg.3098 | -
Lysophospholipase L1 (2-acylglycerophosphotidate, n-C14:0) | 1-tetradecanoyl-sn-glycerol 3-phosphate + H2O → Glycerol 3-phosphate + H+ + tetradecanoate (n-C14:0) | cytosol | 3.1.1.5 | g.3542.peg.3412 | -
glycerol-3-phosphate acyltransferase (C14:1) | Glycerol 3-phosphate + cis-tetradec-7-enoyl-[acyl-carrier protein] (n-C14:1) → 1-tetradec-7-enoyl-sn-glycerol 3-phosphate + acyl carrier protein | cytosol | 2.3.1.15 | g.3542.peg.1057 or (g.3542.peg.1855 and g.3542.peg.2387) | -
1-tetradec-7-enoyl-sn-glycerol 3-phosphate O-acyltransferase (n-C14:1) | 1-tetradec-7-enoyl-sn-glycerol 3-phosphate + cis-tetradec-7-enoyl-[acyl-carrier protein] (n-C14:1) → acyl carrier protein + 1,2-ditetradec-7-enoyl-sn-glycerol 3-phosphate | cytosol | 2.3.1.51 | g.3542.peg.3362 or g.3542.peg.3098 | -
CDP-diacylglycerol synthetase (n-C14:1) | CTP + H+ + 1,2-ditetradec-7-enoyl-sn-glycerol 3-phosphate → CDP-1,2-ditetradec-7-enoylglycerol + Diphosphate | cytosol | 2.7.7.41 | g.3542.peg.260 | -
Phosphatidylglycerol synthase (n-C14:1) | CDP-1,2-ditetradec-7-enoylglycerol + Glycerol 3-phosphate → CMP + H+ + Phosphatidylglycerophosphate (ditetradec-7-enoyl, n-C14:1) | cytosol | 2.7.8.5 | g.3542.peg.2652 | -
phosphatidylglycerol phosphate phosphatase (n-C14:1) | H2O + Phosphatidylglycerophosphate (ditetradec-7-enoyl, n-C14:1) → Phosphatidylglycerol (ditetradec-7-enoyl, n-C14:1) + phosphate | cytosol | 3.1.3.27 | g.3542.peg.2007 or g.3542.peg.2781 | -
Phosphatidylserine syntase (n-C14:1) | CDP-1,2-ditetradec-7-enoylglycerol + L-serine → CMP + H+ + phosphatidylserine (ditetradec-7-enoyl, n-C14:1) | cytosol | 2.7.8.8 | g.3542.peg.2495 | -
Phosphatidylserine decarboxylase (n-C14:1) | H+ + phosphatidylserine (ditetradec-7-enoyl, n-C14:1) → CO2 + phosphatidylethanolamine (ditetradec-7-enoyl, n-C14:1) | cytosol | 4.1.1.65 | g.3542.peg.2684 | -
Lysophospholipase L1 (2-acylglycerophosphotidate, n-C14:1) | 1-tetradec-7-enoyl-sn-glycerol 3-phosphate + H2O → Glycerol 3-phosphate + H+ + tetradecenoate (n-C14:1) | cytosol | 3.1.1.5 | g.3542.peg.3412 | -
glycerol-3-phosphate acyltransferase (C16:0) | Glycerol 3-phosphate + Palmitoyl-ACP (n-C16:0ACP) → 1-hexadecanoyl-sn-glycerol 3-phosphate + acyl carrier protein | cytosol | 2.3.1.15 | g.3542.peg.1057 or (g.3542.peg.1855 and g.3542.peg.2387) | -
palmitoyl-1-acylglycerol-3-phosphate O-acyltransferase | 1-hexadecanoyl-sn-glycerol 3-phosphate + Palmitoyl-CoA (n-C16:0CoA) → CoA + 1,2-dihexadecanoyl-sn-glycerol 3-phosphate | cytosol | 2.3.1.51 | g.3542.peg.3362 or g.3542.peg.3098 | -
CDP-diacylglycerol synthetase (n-C16:0) | CTP + H+ + 1,2-dihexadecanoyl-sn-glycerol 3-phosphate → CDP-1,2-dihexadecanoylglycerol + Diphosphate | cytosol | 2.7.7.41 | g.3542.peg.260 | -
Phosphatidylglycerol synthase (n-C16:0) | CDP-1,2-dihexadecanoylglycerol + Glycerol 3-phosphate → CMP + H+ + Phosphatidylglycerophosphate (dihexadecanoyl, n-C16:0) | cytosol | 2.7.8.5 | g.3542.peg.2652 | -
phosphatidylglycerol phosphate phosphatase (n-C16:0) | H2O + Phosphatidylglycerophosphate (dihexadecanoyl, n-C16:0) → Phosphatidylglycerol (dihexadecanoyl, n-C16:0) + phosphate | cytosol | 3.1.3.27 | g.3542.peg.2007 or g.3542.peg.2781 | -
Phosphatidylserine syntase (n-C16:0) | CDP-1,2-dihexadecanoylglycerol + L-serine → CMP + H+ + phosphatidylserine (dihexadecanoyl, n-C16:0) | cytosol | 2.7.8.8 | g.3542.peg.2495 | -
Phosphatidylserine decarboxylase (n-C16:0) | H+ + phosphatidylserine (dihexadecanoyl, n-C16:0) → CO2 + phosphatidylethanolamine (dihexadecanoyl, n-C16:0) | cytosol | 4.1.1.65 | g.3542.peg.2684 | -
1-hexadecanoyl-sn-glycerol 3-phosphate O-acyltransferase (n-C16:0) | 1-hexadecanoyl-sn-glycerol 3-phosphate + Palmitoyl-ACP (n-C16:0ACP) → acyl carrier protein + 1,2-dihexadecanoyl-sn-glycerol 3-phosphate | cytosol | 2.3.1.51 | g.3542.peg.3098 or g.3542.peg.3362 | -
Lysophospholipase L1 (2-acylglycerophosphotidate, n-C16:0) | 1-hexadecanoyl-sn-glycerol 3-phosphate + H2O → Glycerol 3-phosphate + H+ + Hexadecanoate (n-C16:0) | cytosol | 3.1.1.5 | g.3542.peg.3412 | -
glycerol-3-phosphate acyltransferase (C16:1) | Glycerol 3-phosphate + cis-hexadec-9-enoyl-[acyl-carrier protein] (n-C16:1) → 1-hexadec-9-enoyl-sn-glycerol 3-phosphate + acyl carrier protein | cytosol | 2.3.1.15 | g.3542.peg.1057 or (g.3542.peg.1855 and g.3542.peg.2387) | -
1-hexadec-7-enoyl-sn-glycerol 3-phosphate O-acyltransferase (n-C16:1) | 1-hexadec-9-enoyl-sn-glycerol 3-phosphate + cis-hexadec-9-enoyl-[acyl-carrier protein] (n-C16:1) → acyl carrier protein + 1,2-dihexadec-9-enoyl-sn-glycerol 3-phosphate | cytosol | 2.3.1.51 | g.3542.peg.3362 or g.3542.peg.3098 | -
CDP-diacylglycerol synthetase (n-C16:1) | CTP + H+ + 1,2-dihexadec-9-enoyl-sn-glycerol 3-phosphate → CDP-1,2-dihexadec-9-enoylglycerol + Diphosphate | cytosol | 2.7.7.41 | g.3542.peg.260 | -
Phosphatidylglycerol synthase (n-C16:1) | CDP-1,2-dihexadec-9-enoylglycerol + Glycerol 3-phosphate → CMP + H+ + Phosphatidylglycerophosphate (dihexadec-9-enoyl, n-C16:1) | cytosol | 2.7.8.5 | g.3542.peg.2652 | -
phosphatidylglycerol phosphate phosphatase (n-C16:1) | H2O + Phosphatidylglycerophosphate (dihexadec-9-enoyl, n-C16:1) → Phosphatidylglycerol (dihexadec-9-enoyl, n-C16:1) + phosphate | cytosol | 3.1.3.27 | g.3542.peg.2007 or g.3542.peg.2781 | -
Phosphatidylserine syntase (n-C16:1) | CDP-1,2-dihexadec-9-enoylglycerol + L-serine → CMP + H+ + phosphatidylserine (dihexadec-9-enoyl, n-C16:1) | cytosol | 2.7.8.8 | g.3542.peg.2495 | -
Phosphatidylserine decarboxylase (n-C16:1) | H+ + phosphatidylserine (dihexadec-9-enoyl, n-C16:1) → CO2 + phosphatidylethanolamine (dihexadec-9enoyl, n-C16:1) | cytosol | 4.1.1.65 | g.3542.peg.2684 | -
Lysophospholipase L1 (2-acylglycerophosphotidate, n-C16:1) | 1-hexadec-9-enoyl-sn-glycerol 3-phosphate + H2O → Glycerol 3-phosphate + H+ + Hexadecenoate (n-C16:1) | cytosol | 3.1.1.5 | g.3542.peg.3412 | -
glycerol-3-phosphate acyltransferase (C18:0) | Glycerol 3-phosphate + Octadecanoyl-ACP (n-C18:0ACP) → 1-octadecanoyl-sn-glycerol 3-phosphate + acyl carrier protein | cytosol | 2.3.1.15 | g.3542.peg.1057 or (g.3542.peg.1855 and g.3542.peg.2387) | -
stearoyl-1-acylglycerol-3-phosphate O-acyltransferase | 1-octadecanoyl-sn-glycerol 3-phosphate + Stearoyl-CoA (n-C18:0CoA) → CoA + 1,2-dioctadecanoyl-sn-glycerol 3-phosphate | cytosol | 2.3.1.51 | g.3542.peg.3098 or g.3542.peg.3362 | -
CDP-diacylglycerol synthetase (n-C18:0) | CTP + H+ + 1,2-dioctadecanoyl-sn-glycerol 3-phosphate → CDP-1,2-dioctadecanoylglycerol + Diphosphate | cytosol | 2.7.7.41 | g.3542.peg.260 | -
Phosphatidylglycerol synthase (n-C18:0) | CDP-1,2-dioctadecanoylglycerol + Glycerol 3-phosphate → CMP + H+ + Phosphatidylglycerophosphate (dioctadecanoyl, n-C18:0) | cytosol | 2.7.8.5 | g.3542.peg.2652 | -
phosphatidylglycerol phosphate phosphatase (n-C18:0) | H2O + Phosphatidylglycerophosphate (dioctadecanoyl, n-C18:0) → Phosphatidylglycerol (dioctadecanoyl, n-C18:0) + phosphate | cytosol | 3.1.3.27 | g.3542.peg.2007 or g.3542.peg.2781 | -
Phosphatidylserine syntase (n-C18:0) | CDP-1,2-dioctadecanoylglycerol + L-serine → CMP + H+ + phosphatidylserine (dioctadecanoyl, n-C18:0) | cytosol | 2.7.8.8 | g.3542.peg.2495 | -
Phosphatidylserine decarboxylase (n-C18:0) | H+ + phosphatidylserine (dioctadecanoyl, n-C18:0) → CO2 + phosphatidylethanolamine (dioctadecanoyl, n-C18:0) | cytosol | 4.1.1.65 | g.3542.peg.2684 | -
1-octadecanoyl-sn-glycerol 3-phosphate O-acyltransferase (n-C18:0) | 1-octadecanoyl-sn-glycerol 3-phosphate + Octadecanoyl-ACP (n-C18:0ACP) → acyl carrier protein + 1,2-dioctadecanoyl-sn-glycerol 3-phosphate | cytosol | 2.3.1.51 | g.3542.peg.3362 or g.3542.peg.3098 | -
Lysophospholipase L1 (2-acylglycerophosphotidate, n-C18:0) | 1-octadecanoyl-sn-glycerol 3-phosphate + H2O → Glycerol 3-phosphate + H+ + octadecanoate (n-C18:0) | cytosol | 3.1.1.5 | g.3542.peg.3412 | -
glycerol-3-phosphate acyltransferase (C18:1) | Glycerol 3-phosphate + cis-octadec-11-enoyl-[acyl-carrier protein] (n-C18:1) → 1-octadec-11-enoyl-sn-glycerol 3-phosphate + acyl carrier protein | cytosol | 2.3.1.15 | g.3542.peg.1057 or (g.3542.peg.1855 and g.3542.peg.2387) | -
1-octadec-7-enoyl-sn-glycerol 3-phosphate O-acyltransferase (n-C18:1) | 1-octadec-11-enoyl-sn-glycerol 3-phosphate + cis-octadec-11-enoyl-[acyl-carrier protein] (n-C18:1) → acyl carrier protein + 1,2-dioctadec-11-enoyl-sn-glycerol 3-phosphate | cytosol | 2.3.1.51 | g.3542.peg.3362 or g.3542.peg.3098 | -
CDP-diacylglycerol synthetase (n-C18:1) | CTP + H+ + 1,2-dioctadec-11-enoyl-sn-glycerol 3-phosphate → CDP-1,2-dioctadec-11-enoylglycerol + Diphosphate | cytosol | 2.7.7.41 | g.3542.peg.260 | -
Phosphatidylglycerol synthase (n-C18:1) | CDP-1,2-dioctadec-11-enoylglycerol + Glycerol 3-phosphate → CMP + H+ + Phosphatidylglycerophosphate (dioctadec-11-enoyl, n-C18:1) | cytosol | 2.7.8.5 | g.3542.peg.2652 | -
phosphatidylglycerol phosphate phosphatase (n-C18:1) | H2O + Phosphatidylglycerophosphate (dioctadec-11-enoyl, n-C18:1) → Phosphatidylglycerol (dioctadec-11-enoyl, n-C18:1) + phosphate | cytosol | 3.1.3.27 | g.3542.peg.2007 or g.3542.peg.2781 | -
Phosphatidylserine syntase (n-C18:1) | CDP-1,2-dioctadec-11-enoylglycerol + L-serine → CMP + H+ + phosphatidylserine (dioctadec-11-enoyl, n-C18:1) | cytosol | 2.7.8.8 | g.3542.peg.2495 | -
Phosphatidylserine decarboxylase (n-C18:1) | H+ + phosphatidylserine (dioctadec-11-enoyl, n-C18:1) → CO2 + phosphatidylethanolamine (dioctadec-11-enoyl, n-C18:1) | cytosol | 4.1.1.65 | g.3542.peg.2684 | -
Lysophospholipase L1 (2-acylglycerophosphotidate, n-C18:1) | 1-octadec-11-enoyl-sn-glycerol 3-phosphate + H2O → Glycerol 3-phosphate + H+ + octadecenoate (n-C18:1) | cytosol | 3.1.1.5 | g.3542.peg.3412 | -
anteisopentadecanoyl-glycerol-3-phosphate O-acyltransferase | fa4coa,Anteiso-C15:0 CoA Anteisopentadecanoyl-CoA + Glycerol 3-phosphate + H+ → 1-anteisopentadecanoyl-sn-glycerol 3-phosphate (12-methyl-tetradecanoyl, anteiso-C15) + CoA | cytosol | 2.3.1.15 | g.3542.peg.1057 or (g.3542.peg.2387 and g.3542.peg.1855) | -
anteisopentadecanoyl-1-acylglycerol-3-phosphate O-acyltransferase | 1-anteisopentadecanoyl-sn-glycerol 3-phosphate (12-methyl-tetradecanoyl, anteiso-C15) + fa4coa,Anteiso-C15:0 CoA Anteisopentadecanoyl-CoA → CoA + H+ + 1,2-dianteisopentadecanoyl-sn-glycerol 3-phosphate (12-methyl-tetradecanoyl, anteiso-C15) | cytosol | 2.3.1.51 | g.3542.peg.3362 or g.3542.peg.3098 | -
anteisopentadecanoyl-phosphatidate cytidylyltransferase | CTP + H+ + 1,2-dianteisopentadecanoyl-sn-glycerol 3-phosphate (12-methyl-tetradecanoyl, anteiso-C15) → CDP-1,2-dianteisopentadecanoylglycerol (12-methyl-tetradecanoyl, anteiso-C15) + Diphosphate | cytosol | 2.7.7.41 | g.3542.peg.260 | -
anteisopentadecanoyl-CDPdiacylglycerolsn-glycerol-3-phosphate 3-phosphatidyltransferase | CDP-1,2-dianteisopentadecanoylglycerol (12-methyl-tetradecanoyl, anteiso-C15) + Glycerol 3-phosphate → CMP + H+ + Phosphatidylglycerophosphate (12-methyl-tetradecanoyl, anteiso-C15) | cytosol | 2.7.8.5 | g.3542.peg.2652 | -
anteisopentadecanoyl-Phosphatidylglycerophosphate phosphohydrolase | H2O + Phosphatidylglycerophosphate (12-methyl-tetradecanoyl, anteiso-C15) → Phosphatidylglycerol (12-methyl-tetradecanoyl, anteiso-C15) + phosphate | cytosol | 3.1.3.27 | g.3542.peg.2007 or g.3542.peg.2781 | -
anteisopentadecanoyl-CDPdiacylglycerol-serine O-phosphatidyltransferase | CDP-1,2-dianteisopentadecanoylglycerol (12-methyl-tetradecanoyl, anteiso-C15) + L-serine → CMP + H+ + Phosphatidylserine (12-methyl-tetradecanoyl, anteiso-C15) | cytosol | 2.7.8.8 | g.3542.peg.2495 | -
anteisopentadecanoyl-phosphatidylserine decarboxylase | H+ + Phosphatidylserine (12-methyl-tetradecanoyl, anteiso-C15) → CO2 + Phosphatidylethanolamine (12-methyl-tetradecanoyl, anteiso-C15) | cytosol | 4.1.1.65 | g.3542.peg.2684 | -
anteisoheptadecanoyl-glycerol-3-phosphate O-acyltransferase | fa12coa,Anteiso-C17:0 CoA Anteisoheptadecanoyl-CoA + Glycerol 3-phosphate → 1-anteisoheptadecanoyl-sn-glycerol 3-phosphate (14-methyl-hexadecanoyl, anteiso-C17) + CoA | cytosol | 2.3.1.15 | g.3542.peg.1057 or (g.3542.peg.1855 and g.3542.peg.2387) | -
anteisoheptadecanoyl-1-acylglycerol-3-phosphate O-acyltransferase | 1-anteisoheptadecanoyl-sn-glycerol 3-phosphate (14-methyl-hexadecanoyl, anteiso-C17) + fa12coa,Anteiso-C17:0 CoA Anteisoheptadecanoyl-CoA → CoA + 1,2-dianteisoheptadecanoyl-sn-glycerol 3-phosphate (14-methyl-hexadecanoyl, anteiso-C17) | cytosol | 2.3.1.51 | g.3542.peg.3362 or g.3542.peg.3098 | -
anteisoheptadecanoyl-phosphatidate cytidylyltransferase | CTP + H+ + 1,2-dianteisoheptadecanoyl-sn-glycerol 3-phosphate (14-methyl-hexadecanoyl, anteiso-C17) → CDP-1,2-dianteisoheptadecanoylglycerol (14-methyl-hexadecanoyl, anteiso-C17) + Diphosphate | cytosol | 2.7.7.41 | g.3542.peg.260 | -
anteisoheptadecanoyl-CDPdiacylglycerolsn-glycerol-3-phosphate 3-phosphatidyltransferase | CDP-1,2-dianteisoheptadecanoylglycerol (14-methyl-hexadecanoyl, anteiso-C17) + Glycerol 3-phosphate → CMP + H+ + Phosphatidylglycerophosphate (14-methyl-hexadecanoyl, anteiso-C17) | cytosol | 2.7.8.5 | g.3542.peg.2652 | -
anteisoheptadecanoyl-Phosphatidylglycerophosphate phosphohydrolase | H2O + Phosphatidylglycerophosphate (14-methyl-hexadecanoyl, anteiso-C17) → Phosphatidylglycerol (14-methyl-hexadecanoyl, anteiso-C17) + phosphate | cytosol | 3.1.3.27 | g.3542.peg.2007 or g.3542.peg.2781 | -
anteisoheptadecanoyl-CDPdiacylglycerol-serine O-phosphatidyltransferase | CDP-1,2-dianteisoheptadecanoylglycerol (14-methyl-hexadecanoyl, anteiso-C17) + L-serine → CMP + H+ + Phosphatidylserine (14-methyl-hexadecanoyl, anteiso-C17) | cytosol | 2.7.8.8 | g.3542.peg.2495 | -

Subsystem: Glycerophospholipid metabolism